Path2Models BMID000000141851: Peptidoglycan biosynthesis
Organism: Opitutus terrae (strain DSM 11246 / PB90-1)
14 reactions and 20 genes.
The model assigns no subsystems; reactions are grouped by the KEGG pathway of their KEGG reaction, so a group may be only a fragment of its pathway. Arrows are two-way because the pipeline did not curate directions.

1. UDP-N-acetylmuramoyl-L-alanyl-D-glutamyl-meso-2,6-diaminoheptanedioate:D-alanyl-D-alanine ligase(ADP-forming) (MNXR5251_i), EC 6.3.2.10, 6.3.2.15
   H(+) + UDP-N-acetylmuramoyl-L-alanyl-D-glutamyl-6-carboxy-L-lysyl-D-alanyl-D-alanine + ADP + phosphate <-> UDP-N-acetylmuramoyl-L-alanyl-D-gamma-glutamyl-meso-2,6-diaminoheptanedioate(4-) + ATP + D-alanyl-D-alanine  (intracellular)
   Genes: Oter_2630 or MetaCyc_GHBR_2683_MONOMER

2. D-alanine:D-alanine ligase (ADP-forming) (MNXR614_i), EC 6.3.2.4
   H(+) + D-alanyl-D-alanine + ADP + phosphate <-> 2 D-alanine zwitterion + ATP  (intracellular)
   Genes: Oter_2162 or Oter_2638 or MetaCyc_GHBR_2206_MONOMER or MetaCyc_GHBR_2691_MONOMER

3. UDP-N-acetylmuramoyl-L-alanyl-D-glutamyl-L-lysine:alanyl-D-alanine ligase (ADP-forming) (MNXR56012_i), EC 6.3.2.10
   H(+) + ADP + UDP-N-acetyl-alpha-D-muramoyl-L-alanyl-gamma-D-glutamyl-L-lysyl-D-alanyl-D-alanine + phosphate <-> ATP + D-alanyl-D-alanine + UDP-N-acetylmuramoyl-L-alanyl-D-gamma-glutamyl-L-lysine(3-)  (intracellular)
   Genes: Oter_2630

4. UDP-N-acetylmuramoyl-L-alanyl-D-glutamate:(L)-meso-2,6-diaminoheptanedioate gamma-ligase (ADP-forming) (MNXR5186_i), EC 6.3.2.13
   H(+) + UDP-N-acetylmuramoyl-L-alanyl-D-gamma-glutamyl-meso-2,6-diaminoheptanedioate(4-) + ADP + phosphate <-> ATP + meso-2,6-diaminopimelic acid dizwitterion + UDP-N-acetylmuramoyl-L-alanyl-D-glutamate(4-)  (intracellular)
   Genes: Oter_2629 or MetaCyc_GHBR_2682_MONOMER

5. UDP-N-acetylmuramoyl-L-alanine:D-glutamate ligase(ADP-forming) (MNXR5205_i), EC 6.3.2.9
   H(+) + ADP + phosphate + UDP-N-acetylmuramoyl-L-alanyl-D-glutamate(4-) <-> UDP-N-acetylmuramoyl-L-alaninate(3-) + ATP + D-glutamate  (intracellular)
   Genes: Oter_2633 or MetaCyc_GHBR_2686_MONOMER

6. UDP-N-acetylmuramate:L-alanine ligase (ADP-forming) (MNXR55986_i), EC 6.3.2.8
   H(+) + UDP-N-acetylmuramoyl-L-alaninate(3-) + ADP + phosphate <-> ATP + L-alanine zwitterion + UDP-N-acetyl-alpha-D-muramate  (intracellular)
   Genes: MetaCyc_GHBR_2690_MONOMER

7. UDP-N-acetylmuramate:NADP+ oxidoreductase (MNXR56251_i), EC 1.1.1.158
   H(+) + NADH(2-) + UDP-N-acetyl-3-O-(1-carboxylatovinyl)-alpha-D-glucosamine <-> UDP-N-acetyl-alpha-D-muramate + NAD(+)  (intracellular)
   Genes: Oter_2589

8. UDP-N-acetylmuramate:NADP+ oxidoreductase (MNXR55988_i), EC 1.1.1.158
   H(+) + UDP-N-acetyl-3-O-(1-carboxylatovinyl)-alpha-D-glucosamine + NADPH <-> NADP(+) + UDP-N-acetyl-alpha-D-muramate  (intracellular)
   Genes: Oter_2589 or MetaCyc_GHBR_2690_MONOMER or MetaCyc_GHBR_2642_MONOMER

9. undecaprenyl-diphosphate phosphohydrolase (MNXR56541_i), EC 3.6.1.27
   H2O + Undecaprenyl diphosphate <-> H(+) + ditrans,octacis-undecaprenyl phosphate + phosphate  (intracellular)
   Genes: Oter_3598

10. UDPMurAc(oyl-L-Ala-D-gamma-Glu-L-Lys-D-Ala-D-Ala):undecaprenyl-phosphate phospho-N-acetylmuramoyl-pentapeptide-transferase (MNXR59903_i), EC 2.7.8.13
   undecaprenyldiphosphonato-N-acetylmuramoyl-L-alanyl-D-gamma-glutamyl-L-lysyl-D-alanyl-D-alanine + UMP(2-) <-> UDP-N-acetyl-alpha-D-muramoyl-L-alanyl-gamma-D-glutamyl-L-lysyl-D-alanyl-D-alanine + ditrans,octacis-undecaprenyl phosphate  (intracellular)
   Genes: Oter_2632

11. UDP-N-acetylmuramoyl-L-alanyl-gamma-D-glutamyl-meso-2,6-diaminopimeloyl-D-alanyl-D-alanine:undecaprenyl-phosphate phospho-N-acetylmuramoyl-pentapeptide-transferase (MNXR36199_i), EC 2.7.8.13
   UDP-N-acetylmuramoyl-L-alanyl-D-glutamyl-6-carboxy-L-lysyl-D-alanyl-D-alanine + ditrans,octacis-undecaprenyl phosphate <-> N-acetylmuramoyl-L-alanyl-D-glutamyl-meso-2,6-diaminopimelyl-D-alanyl-D-alanine-diphosphoundecaprenol + UMP(2-)  (intracellular)
   Genes: Oter_2632 or MetaCyc_GHBR_2685_MONOMER

12. UDP-N-acetyl-D-glucosamine:undecaprenyl-diphospho-N-acetylmuramoyl-L-alanyl-gamma-D-glutamyl-meso-2,6-diaminopimeloyl-D-alanyl-D-alanine 4-beta-N-acetylglucosaminlytransferase (MNXR55985_i), EC 2.4.1.227
   H(+) + N-acetylmuramoyl-L-alanyl-D-glutamyl-meso-2,6-diaminopimelyl-D-alanyl-D-alanine-diphosphoundecaprenyl-N-acetylglucosamine + UDP <-> N-acetylmuramoyl-L-alanyl-D-glutamyl-meso-2,6-diaminopimelyl-D-alanyl-D-alanine-diphosphoundecaprenol + UDP-N-acetyl-alpha-D-glucosamine(2-)  (intracellular)
   Genes: Oter_2636 or MetaCyc_GHBR_2689_MONOMER

13. Phosphoenolpyruvate:UDP-N-acetyl-D-glucosamine 1-carboxyvinyl-transferase (MNXR55980_i), EC 2.5.1.7
   UDP-N-acetyl-alpha-D-glucosamine(2-) + phosphoenolpyruvate <-> UDP-N-acetyl-3-O-(1-carboxylatovinyl)-alpha-D-glucosamine + phosphate  (intracellular)
   Genes: Oter_0277 or MetaCyc_GHBR_281_MONOMER

14. UDP-N-acetyl-D-glucosamine:N-acetyl-alpha-D-muramyl(oyl-L-Ala-gamma-D-Glu-L-Lys-D-Ala-D-Ala)-diphosphoundecaprenol 4-beta-N-acetylglucosaminlytransferase (MNXR55984_i), EC 2.4.1.227
   H(+) + undecaprenyldiphosphonato-N-acetyl-(N-acetylglucosaminyl)muramoyl-L-alanyl-gamma-D-glutamyl-L-lysyl-D-alanyl-D-alanine + UDP <-> undecaprenyldiphosphonato-N-acetylmuramoyl-L-alanyl-D-gamma-glutamyl-L-lysyl-D-alanyl-D-alanine + UDP-N-acetyl-alpha-D-glucosamine(2-)  (intracellular)
   Genes: Oter_2636 or MetaCyc_GHBR_2689_MONOMER